pentose phosphate pathway (non-oxidative branch) II in an organism or community that the file does not name
Subsystem of B_wexlerae (DriesClose/Validation-PaRMMoSaHN), a genome-scale metabolic model of an organism or community that the file does not name. It holds 7 reactions and 5 genes.

1. diphosphate:D-fructose-6-phosphate 1-phosphotransferase (rxn00551_c0), EC 2.7.1.90
   PPi + D-fructose-6-phosphate → Phosphate + H+ + D-fructose-1,6-bisphosphate  (cytosol)
   Genes: KMAKEL_03640 or KMAKEL_08460 or KMAKEL_18190

2. D-fructose-1,6-bisphosphate D-glyceraldehyde-3-phosphate-lyase (glycerone-phosphate-forming) (rxn00786_c0), EC 4.1.2.13, 4.1.2.7
   D-fructose-1,6-bisphosphate ⇌ Glycerone-phosphate + Glyceraldehyde3-phosphate  (cytosol)
   Genes: KMAKEL_03410

3. Sedoheptulose 1,7-bisphosphate D-glyceraldehyde-3-phosphate-lyase (rxn01334_c0), EC 4.1.2.13, 4.1.2.7
   Sedoheptulose 1,7-bisphosphate ⇌ Glycerone-phosphate + D-Erythrose4-phosphate  (cytosol)
   Genes: KMAKEL_03410

4. D-Fructose 1-phosphate D-glyceraldehyde-3-phosphate-lyase (rxn01870_c0), EC 4.1.2.13, 4.1.2.7
   D-fructose-1-phosphate ⇌ Glycerone-phosphate + D-Glyceraldehyde  (cytosol)
   Genes: KMAKEL_03410

5. beta-D-fructose-1,6-bisphosphate D-glyceraldehyde-3-phosphate-lyase (glycerone-phosphate-forming) (rxn15116_c0), EC 4.1.2.13, 4.1.2.7
   1,6-di-O-phosphonato-beta-D-fructofuranose ⇌ Glycerone-phosphate + Glyceraldehyde3-phosphate  (cytosol)
   Genes: KMAKEL_03410

6. D-Ribulose-5-phosphate 3-epimerase (rxn01116_c0), EC 5.1.3.1
   D-Ribulose5-phosphate ⇌ D-Xylulose5-phosphate  (cytosol)
   Genes: KMAKEL_12820

7. diphosphate:beta-D-fructose-6-phosphate 1-phosphotransferase (rxn15298_c0), EC 2.7.1.90
   PPi + 6-O-phosphonato-beta-D-fructofuranose → Phosphate + H+ + 1,6-di-O-phosphonato-beta-D-fructofuranose  (cytosol)
   Genes: KMAKEL_03640 or KMAKEL_08460 or KMAKEL_18190